One subsystem of workspaceTestingODEs (franciscozorrilla/Chalmers-iGEM2018), a genome-scale metabolic model of an organism or community that the file does not name: 8 reactions.

1. S-Adenosyl-L-homocysteine hydrolase, EC 3.3.1.1
   S-Adenosyl-L-homocysteine + H2O -> Adenosine + L-Homocysteine  (c_bth)

2. S-Adenosyl-L-homocysteine homocysteinylribohydrolase, EC 3.2.2.9
   S-Adenosyl-L-homocysteine + H2O -> Adenine + S-Ribosyl-L-homocysteine  (c_bth)

3. acetyl-CoA:L-serine O-acetyltransferase, EC 2.3.1.30
   Acetyl-CoA + L-Serine -> O-Acetyl-L-serine + Coenzyme A  (c_bth)

4. O3-acetyl-L-serine:hydrogen-sulfide, EC 2.5.1.47, 2.5.1.65
   O-Acetyl-L-serine + Hydrogen sulfide -> Acetate + L-Cysteine  (c_bth)

5. O3-Acetyl-L-serine acetate-lyase (adding hydrogen sulfide), EC 2.5.1.47, 2.5.1.49
   O-Acetyl-L-serine + Thiosulfate + Thioredoxin -> Acetate + L-Cysteine + Sulfite + Thioredoxin disulfide  (c_bth)

6. 3-Sulfino-L-alanine 4-carboxy-lyase, EC 4.1.1.12
   3-Sulfino-L-alanine -> L-Alanine + sulfur dioxide  (c_bth)

7. O-acetyl-L-homoserine:hydrogen sulfide, EC 2.5.1.49
   Hydrogen sulfide + O-Acetyl-L-homoserine -> Acetate + L-Homocysteine  (c_bth)

8. Methylthioadenosine methylthioribohydrolase, EC 3.2.2.9, 3.2.2.16
   H2O + 5'-Methylthioadenosine -> Adenine + 5-Methylthio-D-ribose  (c_bth)

Subsystem: Cysteine and methionine metabolism